eciSM966_batch (ecModels, model): Transport reactions (diffusion) (part 3 of 5)
Organism: an organism that the file does not name
823 reactions and 104 genes.

reaction | equation | compartment | EC | gene rule | PMID
diffusion: L-histidine [e]<=>[c] (reversible) | L-histidine [cytoplasm] => L-histidine [extracellular] | several | - | ARN1 [KLMA_10519] or ARN2 [KLMA_10008] or ARN2 [KLMA_10010] or ARN2 [KLMA_40087] or GEX1 [KLMA_40627] or KLMA_30001 or KLMA_50001 or KLMA_60558 or KLMA_70001 or SIT1 [KLMA_30276] or VBA1 [KLMA_20151] or fnx1 [KLMA_40084] or fnx1 [KLMA_50139] | -
diffusion: L-isoleucine [e]<=>[c] | L-isoleucine [extracellular] => L-isoleucine [cytoplasm] | several | - | FMP42 [KLMA_10311] | -
diffusion: L-isoleucine [e]<=>[c] (reversible) | L-isoleucine [cytoplasm] => L-isoleucine [extracellular] | several | - | FMP42 [KLMA_10311] | -
diffusion: L-leucine [e]<=>[c] | L-leucine [cytoplasm] => L-leucine [extracellular] | several | - | ATG22 [KLMA_10053] | -
diffusion: L-leucine [e]<=>[c] (reversible) | L-leucine [extracellular] => L-leucine [cytoplasm] | several | - | ATG22 [KLMA_10053] | -
diffusion: L-lysine [e]<=>[c] | L-lysine [extracellular] => L-lysine [cytoplasm] | several | - | ARN1 [KLMA_10519] or ARN2 [KLMA_10008] or ARN2 [KLMA_10010] or ARN2 [KLMA_40087] or GEX1 [KLMA_40627] or KLMA_30001 or KLMA_50001 or KLMA_60558 or KLMA_70001 or SIT1 [KLMA_30276] or VBA1 [KLMA_20151] or fnx1 [KLMA_40084] or fnx1 [KLMA_50139] | -
diffusion: L-lysine [e]<=>[c] (reversible) | L-lysine [cytoplasm] => L-lysine [extracellular] | several | - | ARN1 [KLMA_10519] or ARN2 [KLMA_10008] or ARN2 [KLMA_10010] or ARN2 [KLMA_40087] or GEX1 [KLMA_40627] or KLMA_30001 or KLMA_50001 or KLMA_60558 or KLMA_70001 or SIT1 [KLMA_30276] or VBA1 [KLMA_20151] or fnx1 [KLMA_40084] or fnx1 [KLMA_50139] | -
diffusion: L-phenylalanine [e]<=>[c] | L-phenylalanine [extracellular] => L-phenylalanine [cytoplasm] | several | - | FMP42 [KLMA_10311] | -
diffusion: L-phenylalanine [e]<=>[c] (reversible) | L-phenylalanine [cytoplasm] => L-phenylalanine [extracellular] | several | - | FMP42 [KLMA_10311] | -
diffusion: L-serine [m]<=>[c] | L-serine [mitochondrion] => L-serine [cytoplasm] | several | - | - | -
diffusion: L-serine [m]<=>[c] (reversible) | L-serine [cytoplasm] => L-serine [mitochondrion] | several | - | - | -
diffusion: L-sorbose[e]<=>[c] | L-sorbose [extracellular] => L-sorbose [cytoplasm] | several | - | - | -
diffusion: L-sorbose[e]<=>[c] (reversible) | L-sorbose [cytoplasm] => L-sorbose [extracellular] | several | - | - | -
diffusion: L-tyrosine [e]<=>[c] | L-tyrosine [extracellular] => L-tyrosine [cytoplasm] | several | - | ARN1 [KLMA_10519] or ARN2 [KLMA_10008] or ARN2 [KLMA_10010] or ARN2 [KLMA_40087] or GEX1 [KLMA_40627] or KLMA_30001 or KLMA_50001 or KLMA_60558 or KLMA_70001 or SIT1 [KLMA_30276] or VBA1 [KLMA_20151] or fnx1 [KLMA_40084] or fnx1 [KLMA_50139] | -
diffusion: L-tyrosine [e]<=>[c] (reversible) | L-tyrosine [cytoplasm] => L-tyrosine [extracellular] | several | - | ARN1 [KLMA_10519] or ARN2 [KLMA_10008] or ARN2 [KLMA_10010] or ARN2 [KLMA_40087] or GEX1 [KLMA_40627] or KLMA_30001 or KLMA_50001 or KLMA_60558 or KLMA_70001 or SIT1 [KLMA_30276] or VBA1 [KLMA_20151] or fnx1 [KLMA_40084] or fnx1 [KLMA_50139] | -
diffusion: L-valine [e]<=>[c] | L-valine [extracellular] => L-valine [cytoplasm] | several | - | FMP42 [KLMA_10311] | -
diffusion: L-valine [e]<=>[c] (reversible) | L-valine [cytoplasm] => L-valine [extracellular] | several | - | FMP42 [KLMA_10311] | -
diffusion: linoleate [c]<=>[m] | linoleate [cytoplasm] => linoleate [mitochondrion] | several | - | KLMA_60040 | -
diffusion: linoleate [m]=>[c] | linoleate [mitochondrion] => linoleate [cytoplasm] | several | - | QCR9 [KLMA_30208] | -
diffusion: myo-inositol [e]<=>[c] | myo-inositol [extracellular] => myo-inositol [cytoplasm] | several | - | LAC12 [KLMA_20830] or LAC12 [KLMA_30010] or LAC12 [KLMA_30728] or LAC12 [KLMA_80005] | -
diffusion: myo-inositol [e]<=>[c] (reversible) | myo-inositol [cytoplasm] => myo-inositol [extracellular] | several | - | LAC12 [KLMA_20830] or LAC12 [KLMA_30010] or LAC12 [KLMA_30728] or LAC12 [KLMA_80005] | -
diffusion: myristate [c]=>[m] | myristate [cytoplasm] => myristate [mitochondrion] | several | - | PEX3 [KLMA_60104] | -
diffusion: myristate [m]<=>[c] | myristate [mitochondrion] => myristate [cytoplasm] | several | - | NCE102 [KLMA_50482] | -
diffusion: myristate [e]<=>[c] (arm) | myristate => pmet_r_1673 | cytoplasm | - | GRP78 [KLMA_20691] or SSA2 [KLMA_20459] or SSA3 [KLMA_80367] or SSB [KLMA_50592] or SSC1 [KLMA_10712] or SSQ1 [KLMA_50274] | -
diffusion: myristate [e]<=>[c] (No1) | 0.00023148 prot_W0TAL8 [cytoplasm] + pmet_r_1673 [cytoplasm] => myristate [extracellular] | several | - | GRP78 [KLMA_20691] | -
diffusion: myristate [e]<=>[c] (reversible) (arm) | myristate => pmet_r_1673_REV | extracellular | - | GRP78 [KLMA_20691] or SSA2 [KLMA_20459] or SSA3 [KLMA_80367] or SSB [KLMA_50592] or SSC1 [KLMA_10712] or SSQ1 [KLMA_50274] | -
diffusion: myristate [e]<=>[c] (reversible) (No1) | 0.00023148 prot_W0TAL8 [cytoplasm] + pmet_r_1673_REV [extracellular] => myristate [cytoplasm] | several | - | GRP78 [KLMA_20691] | -
diffusion: myristate [e]<=>[c] (reversible) (No2) | 0.00023148 prot_W0T5M8 [cytoplasm] + pmet_r_1673_REV [extracellular] => myristate [cytoplasm] | several | - | SSA2 [KLMA_20459] | -
diffusion: myristate [e]<=>[c] (reversible) (No3) | 0.00023148 prot_W0THY0 [cytoplasm] + pmet_r_1673_REV [extracellular] => myristate [cytoplasm] | several | - | SSA3 [KLMA_80367] | -
diffusion: myristate [e]<=>[c] (reversible) (No4) | 0.00023148 prot_W0TEK8 [cytoplasm] + pmet_r_1673_REV [extracellular] => myristate [cytoplasm] | several | - | SSB [KLMA_50592] | -
diffusion: myristate [e]<=>[c] (reversible) (No5) | 0.00023148 prot_W0T8D4 [cytoplasm] + pmet_r_1673_REV [extracellular] => myristate [cytoplasm] | several | - | SSC1 [KLMA_10712] | -
diffusion: myristate [e]<=>[c] (reversible) (No6) | 0.00023148 prot_W0TD19 [cytoplasm] + pmet_r_1673_REV [extracellular] => myristate [cytoplasm] | several | - | SSQ1 [KLMA_50274] | -
diffusion: myristate [e]<=>[c] (No2) | 0.00023148 prot_W0T5M8 [cytoplasm] + pmet_r_1673 [cytoplasm] => myristate [extracellular] | several | - | SSA2 [KLMA_20459] | -
diffusion: myristate [e]<=>[c] (No3) | 0.00023148 prot_W0THY0 [cytoplasm] + pmet_r_1673 [cytoplasm] => myristate [extracellular] | several | - | SSA3 [KLMA_80367] | -
diffusion: myristate [e]<=>[c] (No4) | 0.00023148 prot_W0TEK8 [cytoplasm] + pmet_r_1673 [cytoplasm] => myristate [extracellular] | several | - | SSB [KLMA_50592] | -
diffusion: myristate [e]<=>[c] (No5) | 0.00023148 prot_W0T8D4 [cytoplasm] + pmet_r_1673 [cytoplasm] => myristate [extracellular] | several | - | SSC1 [KLMA_10712] | -
diffusion: myristate [e]<=>[c] (No6) | 0.00023148 prot_W0TD19 [cytoplasm] + pmet_r_1673 [cytoplasm] => myristate [extracellular] | several | - | SSQ1 [KLMA_50274] | -
diffusion: NADP(+) [c]<=>[r] | NADP(+) [cytoplasm] => NADP(+) [endoplasmic Reticulum] | several | - | - | -
diffusion: NADP(+) [c]<=>[r] (reversible) | NADP(+) [endoplasmic Reticulum] => NADP(+) [cytoplasm] | several | - | - | -
diffusion: octanoate [c]=>[m] | octanoate [cytoplasm] => octanoate [mitochondrion] | several | - | PEX3 [KLMA_60104] | -
diffusion: octanoate [m]<=>[c] | octanoate [mitochondrion] => octanoate [cytoplasm] | several | - | NCE102 [KLMA_50482] | -
diffusion: octanoate[e]<=>[c] (reversible) | octanoate [cytoplasm] => octanoate [extracellular] | several | - | - | -
diffusion: octanoate[e]<=>[c] | octanoate [extracellular] => octanoate [cytoplasm] | several | - | - | -
diffusion: oleate [m]<=>[c] | oleate [mitochondrion] => oleate [cytoplasm] | several | - | NCE102 [KLMA_50482] | -
diffusion: oleate [m]<=>[c] (reversible) | oleate [cytoplasm] => oleate [mitochondrion] | several | - | NCE102 [KLMA_50482] | -
diffusion: palmitate [c]=>[m] | palmitate [cytoplasm] => palmitate [mitochondrion] | several | - | PEX3 [KLMA_60104] | -
diffusion: palmitate [m]<=>[c] | palmitate [mitochondrion] => palmitate [cytoplasm] | several | - | NCE102 [KLMA_50482] | -
diffusion: palmitoleate [m]<=>[c] | palmitoleate [mitochondrion] => palmitoleate [cytoplasm] | several | - | NCE102 [KLMA_50482] | -
diffusion: palmitoleate [m]<=>[c] (reversible) | palmitoleate [cytoplasm] => palmitoleate [mitochondrion] | several | - | NCE102 [KLMA_50482] | -
diffusion: phenylacetaldehyde[c]<=>[e] | phenylacetaldehyde [cytoplasm] => phenylacetaldehyde [extracellular] | several | - | - | -
diffusion: phenylacetaldehyde[c]<=>[e] (reversible) | phenylacetaldehyde [extracellular] => phenylacetaldehyde [cytoplasm] | several | - | - | -
diffusion: phosphatidate [m]<=>[c] | phosphatidate [mitochondrion] => phosphatidate [cytoplasm] | several | - | - | -
diffusion: phosphatidate [m]<=>[c] (reversible) | phosphatidate [cytoplasm] => phosphatidate [mitochondrion] | several | - | - | -
diffusion: phosphatidyl-L-serine [c]<=>[m] | phosphatidyl-L-serine [cytoplasm] => phosphatidyl-L-serine [mitochondrion] | several | - | - | -
diffusion: phosphatidyl-L-serine [c]<=>[m] (reversible) | phosphatidyl-L-serine [mitochondrion] => phosphatidyl-L-serine [cytoplasm] | several | - | - | -
diffusion: phosphatidylethanolamine [m]<=>[c] | phosphatidylethanolamine [mitochondrion] => phosphatidylethanolamine [cytoplasm] | several | - | - | -
diffusion: phosphatidylethanolamine [m]<=>[c] (reversible) | phosphatidylethanolamine [cytoplasm] => phosphatidylethanolamine [mitochondrion] | several | - | - | -
diffusion: protein asparagine [c]<=>[r] | protein asparagine [cytoplasm] => protein asparagine [endoplasmic Reticulum] | several | - | - | -
diffusion: protein asparagine [c]<=>[r] (reversible) | protein asparagine [endoplasmic Reticulum] => protein asparagine [cytoplasm] | several | - | - | -
diffusion: sn-glycero-3-phosphocholine[e]<=>[c] | sn-glycero-3-phosphocholine [extracellular] => sn-glycero-3-phosphocholine [cytoplasm] | several | - | KLMA_30601 or KLMA_30672 | -
diffusion: sn-glycero-3-phosphocholine[e]<=>[c] (reversible) | sn-glycero-3-phosphocholine [cytoplasm] => sn-glycero-3-phosphocholine [extracellular] | several | - | KLMA_30601 or KLMA_30672 | -
diffusion: stearate [m]<=>[c] | stearate [mitochondrion] => stearate [cytoplasm] | several | - | NCE102 [KLMA_50482] | -
diffusion: stearate [m]<=>[c] (reversible) | stearate [cytoplasm] => stearate [mitochondrion] | several | - | NCE102 [KLMA_50482] | -
diffusion: stearate [e]<=>[c] (arm) | stearate => pmet_r_1706 | cytoplasm | - | GRP78 [KLMA_20691] or SSA2 [KLMA_20459] or SSA3 [KLMA_80367] or SSB [KLMA_50592] or SSC1 [KLMA_10712] or SSQ1 [KLMA_50274] | -
diffusion: stearate [e]<=>[c] (No1) | 0.00023148 prot_W0TAL8 [cytoplasm] + pmet_r_1706 [cytoplasm] => stearate [extracellular] | several | - | GRP78 [KLMA_20691] | -
diffusion: stearate [e]<=>[c] (reversible) (arm) | stearate => pmet_r_1706_REV | extracellular | - | GRP78 [KLMA_20691] or SSA2 [KLMA_20459] or SSA3 [KLMA_80367] or SSB [KLMA_50592] or SSC1 [KLMA_10712] or SSQ1 [KLMA_50274] | -
diffusion: stearate [e]<=>[c] (reversible) (No1) | 0.00023148 prot_W0TAL8 [cytoplasm] + pmet_r_1706_REV [extracellular] => stearate [cytoplasm] | several | - | GRP78 [KLMA_20691] | -
diffusion: stearate [e]<=>[c] (reversible) (No2) | 0.00023148 prot_W0T5M8 [cytoplasm] + pmet_r_1706_REV [extracellular] => stearate [cytoplasm] | several | - | SSA2 [KLMA_20459] | -
diffusion: stearate [e]<=>[c] (reversible) (No3) | 0.00023148 prot_W0THY0 [cytoplasm] + pmet_r_1706_REV [extracellular] => stearate [cytoplasm] | several | - | SSA3 [KLMA_80367] | -
diffusion: stearate [e]<=>[c] (reversible) (No4) | 0.00023148 prot_W0TEK8 [cytoplasm] + pmet_r_1706_REV [extracellular] => stearate [cytoplasm] | several | - | SSB [KLMA_50592] | -
diffusion: stearate [e]<=>[c] (reversible) (No5) | 0.00023148 prot_W0T8D4 [cytoplasm] + pmet_r_1706_REV [extracellular] => stearate [cytoplasm] | several | - | SSC1 [KLMA_10712] | -
diffusion: stearate [e]<=>[c] (reversible) (No6) | 0.00023148 prot_W0TD19 [cytoplasm] + pmet_r_1706_REV [extracellular] => stearate [cytoplasm] | several | - | SSQ1 [KLMA_50274] | -
diffusion: stearate [e]<=>[c] (No2) | 0.00023148 prot_W0T5M8 [cytoplasm] + pmet_r_1706 [cytoplasm] => stearate [extracellular] | several | - | SSA2 [KLMA_20459] | -
diffusion: stearate [e]<=>[c] (No3) | 0.00023148 prot_W0THY0 [cytoplasm] + pmet_r_1706 [cytoplasm] => stearate [extracellular] | several | - | SSA3 [KLMA_80367] | -
diffusion: stearate [e]<=>[c] (No4) | 0.00023148 prot_W0TEK8 [cytoplasm] + pmet_r_1706 [cytoplasm] => stearate [extracellular] | several | - | SSB [KLMA_50592] | -
diffusion: stearate [e]<=>[c] (No5) | 0.00023148 prot_W0T8D4 [cytoplasm] + pmet_r_1706 [cytoplasm] => stearate [extracellular] | several | - | SSC1 [KLMA_10712] | -
diffusion: stearate [e]<=>[c] (No6) | 0.00023148 prot_W0TD19 [cytoplasm] + pmet_r_1706 [cytoplasm] => stearate [extracellular] | several | - | SSQ1 [KLMA_50274] | -
diffusion: taurine[c]<=>[e] | taurine [cytoplasm] => taurine [extracellular] | several | - | - | -
diffusion: taurine[c]<=>[e] (reversible) | taurine [extracellular] => taurine [cytoplasm] | several | - | - | -
diffusion: TRX1 [c]=>[m] | TRX1 [cytoplasm] => TRX1 [mitochondrion] | several | - | PEX3 [KLMA_60104] | -
diffusion: TRX1 [m]<=>[c] | TRX1 [mitochondrion] => TRX1 [cytoplasm] | several | - | NCE102 [KLMA_50482] | -
diffusion: TRX1 disulphide [c]=>[m] | TRX1 disulphide [cytoplasm] => TRX1 disulphide [mitochondrion] | several | - | PEX3 [KLMA_60104] | -
diffusion: TRX1 disulphide [m]<=>[c] | TRX1 disulphide [mitochondrion] => TRX1 disulphide [cytoplasm] | several | - | NCE102 [KLMA_50482] | -
diffusion: uridine [e]<=>[c] | uridine [extracellular] => uridine [cytoplasm] | several | - | FUN26 [KLMA_30234] | -
diffusion: uridine [e]<=>[c] (reversible) | uridine [cytoplasm] => uridine [extracellular] | several | - | FUN26 [KLMA_30234] | -
diffusion: zymosterol [e]<=>[c] | zymosterol [extracellular] => zymosterol [cytoplasm] | several | - | ARV1 [KLMA_50573] | -
diffusion: zymosterol [e]<=>[c] (reversible) | zymosterol [cytoplasm] => zymosterol [extracellular] | several | - | ARV1 [KLMA_50573] | -
diffusion: (R)-carnitine [e]<=>[c] (arm) | (R)-carnitine => pmet_r_1510 | extracellular | - | GRP78 [KLMA_20691] or KLMA_60040 or SSA2 [KLMA_20459] or SSA3 [KLMA_80367] or SSB [KLMA_50592] or SSC1 [KLMA_10712] or SSQ1 [KLMA_50274] | -
diffusion: (R)-carnitine [e]<=>[c] (No1) | pmet_r_1510 [extracellular] + 0.00023148 prot_W0TAL8 [cytoplasm] => (R)-carnitine [cytoplasm] | several | - | GRP78 [KLMA_20691] | -
diffusion: (R)-carnitine [e]<=>[c] (reversible) (arm) | (R)-carnitine => pmet_r_1510_REV | cytoplasm | - | GRP78 [KLMA_20691] or KLMA_60040 or SSA2 [KLMA_20459] or SSA3 [KLMA_80367] or SSB [KLMA_50592] or SSC1 [KLMA_10712] or SSQ1 [KLMA_50274] | -
diffusion: (R)-carnitine [e]<=>[c] (reversible) (No1) | 0.00023148 prot_W0TAL8 [cytoplasm] + pmet_r_1510_REV [cytoplasm] => (R)-carnitine [extracellular] | several | - | GRP78 [KLMA_20691] | -
diffusion: (R)-carnitine [e]<=>[c] (reversible) (No2) | 0.00023148 prot_W0TEW4 [cytoplasm] + pmet_r_1510_REV [cytoplasm] => (R)-carnitine [extracellular] | several | - | KLMA_60040 | -
diffusion: (R)-carnitine [e]<=>[c] (reversible) (No3) | 0.00023148 prot_W0T5M8 [cytoplasm] + pmet_r_1510_REV [cytoplasm] => (R)-carnitine [extracellular] | several | - | SSA2 [KLMA_20459] | -
diffusion: (R)-carnitine [e]<=>[c] (reversible) (No4) | 0.00023148 prot_W0THY0 [cytoplasm] + pmet_r_1510_REV [cytoplasm] => (R)-carnitine [extracellular] | several | - | SSA3 [KLMA_80367] | -
diffusion: (R)-carnitine [e]<=>[c] (reversible) (No5) | 0.00023148 prot_W0TEK8 [cytoplasm] + pmet_r_1510_REV [cytoplasm] => (R)-carnitine [extracellular] | several | - | SSB [KLMA_50592] | -
diffusion: (R)-carnitine [e]<=>[c] (reversible) (No6) | 0.00023148 prot_W0T8D4 [cytoplasm] + pmet_r_1510_REV [cytoplasm] => (R)-carnitine [extracellular] | several | - | SSC1 [KLMA_10712] | -
diffusion: (R)-carnitine [e]<=>[c] (reversible) (No7) | 0.00023148 prot_W0TD19 [cytoplasm] + pmet_r_1510_REV [cytoplasm] => (R)-carnitine [extracellular] | several | - | SSQ1 [KLMA_50274] | -
diffusion: (R)-carnitine [e]<=>[c] (No2) | pmet_r_1510 [extracellular] + 0.00023148 prot_W0TEW4 [cytoplasm] => (R)-carnitine [cytoplasm] | several | - | KLMA_60040 | -
diffusion: (R)-carnitine [e]<=>[c] (No3) | pmet_r_1510 [extracellular] + 0.00023148 prot_W0T5M8 [cytoplasm] => (R)-carnitine [cytoplasm] | several | - | SSA2 [KLMA_20459] | -
diffusion: (R)-carnitine [e]<=>[c] (No4) | pmet_r_1510 [extracellular] + 0.00023148 prot_W0THY0 [cytoplasm] => (R)-carnitine [cytoplasm] | several | - | SSA3 [KLMA_80367] | -
diffusion: (R)-carnitine [e]<=>[c] (No5) | pmet_r_1510 [extracellular] + 0.00023148 prot_W0TEK8 [cytoplasm] => (R)-carnitine [cytoplasm] | several | - | SSB [KLMA_50592] | -
diffusion: (R)-carnitine [e]<=>[c] (No6) | pmet_r_1510 [extracellular] + 0.00023148 prot_W0T8D4 [cytoplasm] => (R)-carnitine [cytoplasm] | several | - | SSC1 [KLMA_10712] | -
diffusion: (R)-carnitine [e]<=>[c] (No7) | pmet_r_1510 [extracellular] + 0.00023148 prot_W0TD19 [cytoplasm] => (R)-carnitine [cytoplasm] | several | - | SSQ1 [KLMA_50274] | -
diffusion: (R)-lactate [e]<=>[c] (arm) | (R)-lactate => pmet_r_1511 | mitochondrion | - | GRP78 [KLMA_20691] or KLMA_60040 or MCH1 [KLMA_20423] or SSA2 [KLMA_20459] or SSA3 [KLMA_80367] or SSB [KLMA_50592] or SSC1 [KLMA_10712] or SSQ1 [KLMA_50274] | -
diffusion: (R)-lactate [e]<=>[c] (No1) | 0.00023148 prot_W0TAL8 [cytoplasm] + pmet_r_1511 [mitochondrion] => (R)-lactate [cytoplasm] | several | - | GRP78 [KLMA_20691] | -
diffusion: (R)-lactate [e]<=>[c] (arm) | (R)-lactate => pmet_r_1512 | cytoplasm | - | GRP78 [KLMA_20691] or KLMA_60040 or MCH1 [KLMA_20423] or SSA2 [KLMA_20459] or SSA3 [KLMA_80367] or SSB [KLMA_50592] or SSC1 [KLMA_10712] or SSQ1 [KLMA_50274] | -
diffusion: (R)-lactate [e]<=>[c] (No1) | 0.00023148 prot_W0TAL8 [cytoplasm] + pmet_r_1512 [cytoplasm] => (R)-lactate [extracellular] | several | - | GRP78 [KLMA_20691] | -
diffusion: (R)-lactate [e]<=>[c] (reversible) (arm) | (R)-lactate => pmet_r_1512_REV | extracellular | - | GRP78 [KLMA_20691] or KLMA_60040 or MCH1 [KLMA_20423] or SSA2 [KLMA_20459] or SSA3 [KLMA_80367] or SSB [KLMA_50592] or SSC1 [KLMA_10712] or SSQ1 [KLMA_50274] | -
diffusion: (R)-lactate [e]<=>[c] (reversible) (No1) | 0.00023148 prot_W0TAL8 [cytoplasm] + pmet_r_1512_REV [extracellular] => (R)-lactate [cytoplasm] | several | - | GRP78 [KLMA_20691] | -
diffusion: (R)-lactate [e]<=>[c] (reversible) (arm) | (R)-lactate => pmet_r_1511_REV | cytoplasm | - | GRP78 [KLMA_20691] or KLMA_60040 or MCH1 [KLMA_20423] or SSA2 [KLMA_20459] or SSA3 [KLMA_80367] or SSB [KLMA_50592] or SSC1 [KLMA_10712] or SSQ1 [KLMA_50274] | -
diffusion: (R)-lactate [e]<=>[c] (reversible) (No1) | 0.00023148 prot_W0TAL8 [cytoplasm] + pmet_r_1511_REV [cytoplasm] => (R)-lactate [mitochondrion] | several | - | GRP78 [KLMA_20691] | -
diffusion: (R)-lactate [e]<=>[c] (reversible) (No2) | 0.00023148 prot_W0TEW4 [cytoplasm] + pmet_r_1511_REV [cytoplasm] => (R)-lactate [mitochondrion] | several | - | KLMA_60040 | -
diffusion: (R)-lactate [e]<=>[c] (reversible) (No3) | 0.00023148 prot_W0T7W7 [cytoplasm] + pmet_r_1511_REV [cytoplasm] => (R)-lactate [mitochondrion] | several | - | MCH1 [KLMA_20423] | -
diffusion: (R)-lactate [e]<=>[c] (reversible) (No4) | 0.00023148 prot_W0T5M8 [cytoplasm] + pmet_r_1511_REV [cytoplasm] => (R)-lactate [mitochondrion] | several | - | SSA2 [KLMA_20459] | -
diffusion: (R)-lactate [e]<=>[c] (reversible) (No5) | 0.00023148 prot_W0THY0 [cytoplasm] + pmet_r_1511_REV [cytoplasm] => (R)-lactate [mitochondrion] | several | - | SSA3 [KLMA_80367] | -
diffusion: (R)-lactate [e]<=>[c] (reversible) (No6) | 0.00023148 prot_W0TEK8 [cytoplasm] + pmet_r_1511_REV [cytoplasm] => (R)-lactate [mitochondrion] | several | - | SSB [KLMA_50592] | -
diffusion: (R)-lactate [e]<=>[c] (reversible) (No7) | 0.00023148 prot_W0T8D4 [cytoplasm] + pmet_r_1511_REV [cytoplasm] => (R)-lactate [mitochondrion] | several | - | SSC1 [KLMA_10712] | -
diffusion: (R)-lactate [e]<=>[c] (reversible) (No8) | 0.00023148 prot_W0TD19 [cytoplasm] + pmet_r_1511_REV [cytoplasm] => (R)-lactate [mitochondrion] | several | - | SSQ1 [KLMA_50274] | -
diffusion: (R)-lactate [e]<=>[c] (reversible) (No2) | 0.00023148 prot_W0TEW4 [cytoplasm] + pmet_r_1512_REV [extracellular] => (R)-lactate [cytoplasm] | several | - | KLMA_60040 | -
diffusion: (R)-lactate [e]<=>[c] (reversible) (No3) | 0.00023148 prot_W0T7W7 [cytoplasm] + pmet_r_1512_REV [extracellular] => (R)-lactate [cytoplasm] | several | - | MCH1 [KLMA_20423] | -
diffusion: (R)-lactate [e]<=>[c] (reversible) (No4) | 0.00023148 prot_W0T5M8 [cytoplasm] + pmet_r_1512_REV [extracellular] => (R)-lactate [cytoplasm] | several | - | SSA2 [KLMA_20459] | -
diffusion: (R)-lactate [e]<=>[c] (reversible) (No5) | 0.00023148 prot_W0THY0 [cytoplasm] + pmet_r_1512_REV [extracellular] => (R)-lactate [cytoplasm] | several | - | SSA3 [KLMA_80367] | -
diffusion: (R)-lactate [e]<=>[c] (reversible) (No6) | 0.00023148 prot_W0TEK8 [cytoplasm] + pmet_r_1512_REV [extracellular] => (R)-lactate [cytoplasm] | several | - | SSB [KLMA_50592] | -
diffusion: (R)-lactate [e]<=>[c] (reversible) (No7) | 0.00023148 prot_W0T8D4 [cytoplasm] + pmet_r_1512_REV [extracellular] => (R)-lactate [cytoplasm] | several | - | SSC1 [KLMA_10712] | -
diffusion: (R)-lactate [e]<=>[c] (reversible) (No8) | 0.00023148 prot_W0TD19 [cytoplasm] + pmet_r_1512_REV [extracellular] => (R)-lactate [cytoplasm] | several | - | SSQ1 [KLMA_50274] | -
diffusion: (R)-lactate [e]<=>[c] (No2) | 0.00023148 prot_W0TEW4 [cytoplasm] + pmet_r_1512 [cytoplasm] => (R)-lactate [extracellular] | several | - | KLMA_60040 | -
diffusion: (R)-lactate [e]<=>[c] (No3) | 0.00023148 prot_W0T7W7 [cytoplasm] + pmet_r_1512 [cytoplasm] => (R)-lactate [extracellular] | several | - | MCH1 [KLMA_20423] | -
diffusion: (R)-lactate [e]<=>[c] (No4) | 0.00023148 prot_W0T5M8 [cytoplasm] + pmet_r_1512 [cytoplasm] => (R)-lactate [extracellular] | several | - | SSA2 [KLMA_20459] | -
diffusion: (R)-lactate [e]<=>[c] (No5) | 0.00023148 prot_W0THY0 [cytoplasm] + pmet_r_1512 [cytoplasm] => (R)-lactate [extracellular] | several | - | SSA3 [KLMA_80367] | -
diffusion: (R)-lactate [e]<=>[c] (No6) | 0.00023148 prot_W0TEK8 [cytoplasm] + pmet_r_1512 [cytoplasm] => (R)-lactate [extracellular] | several | - | SSB [KLMA_50592] | -
diffusion: (R)-lactate [e]<=>[c] (No7) | 0.00023148 prot_W0T8D4 [cytoplasm] + pmet_r_1512 [cytoplasm] => (R)-lactate [extracellular] | several | - | SSC1 [KLMA_10712] | -
diffusion: (R)-lactate [e]<=>[c] (No8) | 0.00023148 prot_W0TD19 [cytoplasm] + pmet_r_1512 [cytoplasm] => (R)-lactate [extracellular] | several | - | SSQ1 [KLMA_50274] | -
diffusion: (R)-lactate [e]<=>[c] (No2) | 0.00023148 prot_W0TEW4 [cytoplasm] + pmet_r_1511 [mitochondrion] => (R)-lactate [cytoplasm] | several | - | KLMA_60040 | -
diffusion: (R)-lactate [e]<=>[c] (No3) | pmet_r_1511 [mitochondrion] + 0.00023148 prot_W0T7W7 [cytoplasm] => (R)-lactate [cytoplasm] | several | - | MCH1 [KLMA_20423] | -
diffusion: (R)-lactate [e]<=>[c] (No4) | 0.00023148 prot_W0T5M8 [cytoplasm] + pmet_r_1511 [mitochondrion] => (R)-lactate [cytoplasm] | several | - | SSA2 [KLMA_20459] | -
diffusion: (R)-lactate [e]<=>[c] (No5) | 0.00023148 prot_W0THY0 [cytoplasm] + pmet_r_1511 [mitochondrion] => (R)-lactate [cytoplasm] | several | - | SSA3 [KLMA_80367] | -
diffusion: (R)-lactate [e]<=>[c] (No6) | 0.00023148 prot_W0TEK8 [cytoplasm] + pmet_r_1511 [mitochondrion] => (R)-lactate [cytoplasm] | several | - | SSB [KLMA_50592] | -
diffusion: (R)-lactate [e]<=>[c] (No7) | 0.00023148 prot_W0T8D4 [cytoplasm] + pmet_r_1511 [mitochondrion] => (R)-lactate [cytoplasm] | several | - | SSC1 [KLMA_10712] | -
diffusion: (R)-lactate [e]<=>[c] (No8) | 0.00023148 prot_W0TD19 [cytoplasm] + pmet_r_1511 [mitochondrion] => (R)-lactate [cytoplasm] | several | - | SSQ1 [KLMA_50274] | -
diffusion: (S)-lactate [e]<=>[c] (arm) | (S)-lactate => pmet_r_1517 | mitochondrion | - | GRP78 [KLMA_20691] or KLMA_60040 or MCH1 [KLMA_20423] or SSA2 [KLMA_20459] or SSA3 [KLMA_80367] or SSB [KLMA_50592] or SSC1 [KLMA_10712] or SSQ1 [KLMA_50274] | -
diffusion: (S)-lactate [e]<=>[c] (No1) | 0.00023148 prot_W0TAL8 [cytoplasm] + pmet_r_1517 [mitochondrion] => (S)-lactate [cytoplasm] | several | - | GRP78 [KLMA_20691] | -
diffusion: (S)-lactate [e]<=>[c] (arm) | (S)-lactate => pmet_r_1518 | cytoplasm | - | GRP78 [KLMA_20691] or KLMA_60040 or MCH1 [KLMA_20423] or SSA2 [KLMA_20459] or SSA3 [KLMA_80367] or SSB [KLMA_50592] or SSC1 [KLMA_10712] or SSQ1 [KLMA_50274] | -
diffusion: (S)-lactate [e]<=>[c] (No1) | 0.00023148 prot_W0TAL8 [cytoplasm] + pmet_r_1518 [cytoplasm] => (S)-lactate [extracellular] | several | - | GRP78 [KLMA_20691] | -
diffusion: (S)-lactate [e]<=>[c] (reversible) (arm) | (S)-lactate => pmet_r_1518_REV | extracellular | - | GRP78 [KLMA_20691] or KLMA_60040 or MCH1 [KLMA_20423] or SSA2 [KLMA_20459] or SSA3 [KLMA_80367] or SSB [KLMA_50592] or SSC1 [KLMA_10712] or SSQ1 [KLMA_50274] | -
diffusion: (S)-lactate [e]<=>[c] (reversible) (No1) | 0.00023148 prot_W0TAL8 [cytoplasm] + pmet_r_1518_REV [extracellular] => (S)-lactate [cytoplasm] | several | - | GRP78 [KLMA_20691] | -
diffusion: (S)-lactate [e]<=>[c] (reversible) (arm) | (S)-lactate => pmet_r_1517_REV | cytoplasm | - | GRP78 [KLMA_20691] or KLMA_60040 or MCH1 [KLMA_20423] or SSA2 [KLMA_20459] or SSA3 [KLMA_80367] or SSB [KLMA_50592] or SSC1 [KLMA_10712] or SSQ1 [KLMA_50274] | -
diffusion: (S)-lactate [e]<=>[c] (reversible) (No1) | 0.00023148 prot_W0TAL8 [cytoplasm] + pmet_r_1517_REV [cytoplasm] => (S)-lactate [mitochondrion] | several | - | GRP78 [KLMA_20691] | -
diffusion: (S)-lactate [e]<=>[c] (reversible) (No2) | 0.00023148 prot_W0TEW4 [cytoplasm] + pmet_r_1517_REV [cytoplasm] => (S)-lactate [mitochondrion] | several | - | KLMA_60040 | -
diffusion: (S)-lactate [e]<=>[c] (reversible) (No3) | 0.00023148 prot_W0T7W7 [cytoplasm] + pmet_r_1517_REV [cytoplasm] => (S)-lactate [mitochondrion] | several | - | MCH1 [KLMA_20423] | -
diffusion: (S)-lactate [e]<=>[c] (reversible) (No4) | 0.00023148 prot_W0T5M8 [cytoplasm] + pmet_r_1517_REV [cytoplasm] => (S)-lactate [mitochondrion] | several | - | SSA2 [KLMA_20459] | -
diffusion: (S)-lactate [e]<=>[c] (reversible) (No5) | 0.00023148 prot_W0THY0 [cytoplasm] + pmet_r_1517_REV [cytoplasm] => (S)-lactate [mitochondrion] | several | - | SSA3 [KLMA_80367] | -
diffusion: (S)-lactate [e]<=>[c] (reversible) (No6) | 0.00023148 prot_W0TEK8 [cytoplasm] + pmet_r_1517_REV [cytoplasm] => (S)-lactate [mitochondrion] | several | - | SSB [KLMA_50592] | -
diffusion: (S)-lactate [e]<=>[c] (reversible) (No7) | 0.00023148 prot_W0T8D4 [cytoplasm] + pmet_r_1517_REV [cytoplasm] => (S)-lactate [mitochondrion] | several | - | SSC1 [KLMA_10712] | -
diffusion: (S)-lactate [e]<=>[c] (reversible) (No8) | 0.00023148 prot_W0TD19 [cytoplasm] + pmet_r_1517_REV [cytoplasm] => (S)-lactate [mitochondrion] | several | - | SSQ1 [KLMA_50274] | -
diffusion: (S)-lactate [e]<=>[c] (reversible) (No2) | 0.00023148 prot_W0TEW4 [cytoplasm] + pmet_r_1518_REV [extracellular] => (S)-lactate [cytoplasm] | several | - | KLMA_60040 | -
diffusion: (S)-lactate [e]<=>[c] (reversible) (No3) | 0.00023148 prot_W0T7W7 [cytoplasm] + pmet_r_1518_REV [extracellular] => (S)-lactate [cytoplasm] | several | - | MCH1 [KLMA_20423] | -
diffusion: (S)-lactate [e]<=>[c] (reversible) (No4) | 0.00023148 prot_W0T5M8 [cytoplasm] + pmet_r_1518_REV [extracellular] => (S)-lactate [cytoplasm] | several | - | SSA2 [KLMA_20459] | -
diffusion: (S)-lactate [e]<=>[c] (reversible) (No5) | 0.00023148 prot_W0THY0 [cytoplasm] + pmet_r_1518_REV [extracellular] => (S)-lactate [cytoplasm] | several | - | SSA3 [KLMA_80367] | -
diffusion: (S)-lactate [e]<=>[c] (reversible) (No6) | 0.00023148 prot_W0TEK8 [cytoplasm] + pmet_r_1518_REV [extracellular] => (S)-lactate [cytoplasm] | several | - | SSB [KLMA_50592] | -
diffusion: (S)-lactate [e]<=>[c] (reversible) (No7) | 0.00023148 prot_W0T8D4 [cytoplasm] + pmet_r_1518_REV [extracellular] => (S)-lactate [cytoplasm] | several | - | SSC1 [KLMA_10712] | -
diffusion: (S)-lactate [e]<=>[c] (reversible) (No8) | 0.00023148 prot_W0TD19 [cytoplasm] + pmet_r_1518_REV [extracellular] => (S)-lactate [cytoplasm] | several | - | SSQ1 [KLMA_50274] | -
diffusion: (S)-lactate [e]<=>[c] (No2) | 0.00023148 prot_W0TEW4 [cytoplasm] + pmet_r_1518 [cytoplasm] => (S)-lactate [extracellular] | several | - | KLMA_60040 | -
diffusion: (S)-lactate [e]<=>[c] (No3) | 0.00023148 prot_W0T7W7 [cytoplasm] + pmet_r_1518 [cytoplasm] => (S)-lactate [extracellular] | several | - | MCH1 [KLMA_20423] | -
diffusion: (S)-lactate [e]<=>[c] (No4) | 0.00023148 prot_W0T5M8 [cytoplasm] + pmet_r_1518 [cytoplasm] => (S)-lactate [extracellular] | several | - | SSA2 [KLMA_20459] | -
diffusion: (S)-lactate [e]<=>[c] (No5) | 0.00023148 prot_W0THY0 [cytoplasm] + pmet_r_1518 [cytoplasm] => (S)-lactate [extracellular] | several | - | SSA3 [KLMA_80367] | -
diffusion: (S)-lactate [e]<=>[c] (No6) | 0.00023148 prot_W0TEK8 [cytoplasm] + pmet_r_1518 [cytoplasm] => (S)-lactate [extracellular] | several | - | SSB [KLMA_50592] | -
diffusion: (S)-lactate [e]<=>[c] (No7) | 0.00023148 prot_W0T8D4 [cytoplasm] + pmet_r_1518 [cytoplasm] => (S)-lactate [extracellular] | several | - | SSC1 [KLMA_10712] | -
diffusion: (S)-lactate [e]<=>[c] (No8) | 0.00023148 prot_W0TD19 [cytoplasm] + pmet_r_1518 [cytoplasm] => (S)-lactate [extracellular] | several | - | SSQ1 [KLMA_50274] | -
diffusion: (S)-lactate [e]<=>[c] (No2) | 0.00023148 prot_W0TEW4 [cytoplasm] + pmet_r_1517 [mitochondrion] => (S)-lactate [cytoplasm] | several | - | KLMA_60040 | -
diffusion: (S)-lactate [e]<=>[c] (No3) | 0.00023148 prot_W0T7W7 [cytoplasm] + pmet_r_1517 [mitochondrion] => (S)-lactate [cytoplasm] | several | - | MCH1 [KLMA_20423] | -
diffusion: (S)-lactate [e]<=>[c] (No4) | 0.00023148 prot_W0T5M8 [cytoplasm] + pmet_r_1517 [mitochondrion] => (S)-lactate [cytoplasm] | several | - | SSA2 [KLMA_20459] | -
diffusion: (S)-lactate [e]<=>[c] (No5) | 0.00023148 prot_W0THY0 [cytoplasm] + pmet_r_1517 [mitochondrion] => (S)-lactate [cytoplasm] | several | - | SSA3 [KLMA_80367] | -
diffusion: (S)-lactate [e]<=>[c] (No6) | 0.00023148 prot_W0TEK8 [cytoplasm] + pmet_r_1517 [mitochondrion] => (S)-lactate [cytoplasm] | several | - | SSB [KLMA_50592] | -
diffusion: (S)-lactate [e]<=>[c] (No7) | 0.00023148 prot_W0T8D4 [cytoplasm] + pmet_r_1517 [mitochondrion] => (S)-lactate [cytoplasm] | several | - | SSC1 [KLMA_10712] | -
diffusion: (S)-lactate [e]<=>[c] (No8) | 0.00023148 prot_W0TD19 [cytoplasm] + pmet_r_1517 [mitochondrion] => (S)-lactate [cytoplasm] | several | - | SSQ1 [KLMA_50274] | -
diffusion: (S)-malate [c]<=>[e] (arm) | (S)-malate => pmet_r_1519 | cytoplasm | - | GRP78 [KLMA_20691] or KLMA_60040 or SSA2 [KLMA_20459] or SSA3 [KLMA_80367] or SSB [KLMA_50592] or SSC1 [KLMA_10712] or SSQ1 [KLMA_50274] | -
diffusion: (S)-malate [c]<=>[e] (No1) | 0.00023148 prot_W0TAL8 [cytoplasm] + pmet_r_1519 [cytoplasm] => (S)-malate [extracellular] | several | - | GRP78 [KLMA_20691] | -
diffusion: (S)-malate [c]<=>[e] (reversible) (arm) | (S)-malate => pmet_r_1519_REV | extracellular | - | GRP78 [KLMA_20691] or KLMA_60040 or SSA2 [KLMA_20459] or SSA3 [KLMA_80367] or SSB [KLMA_50592] or SSC1 [KLMA_10712] or SSQ1 [KLMA_50274] | -
diffusion: (S)-malate [c]<=>[e] (reversible) (No1) | 0.00023148 prot_W0TAL8 [cytoplasm] + pmet_r_1519_REV [extracellular] => (S)-malate [cytoplasm] | several | - | GRP78 [KLMA_20691] | -
diffusion: (S)-malate [c]<=>[e] (reversible) (No2) | 0.00023148 prot_W0TEW4 [cytoplasm] + pmet_r_1519_REV [extracellular] => (S)-malate [cytoplasm] | several | - | KLMA_60040 | -
diffusion: (S)-malate [c]<=>[e] (reversible) (No3) | 0.00023148 prot_W0T5M8 [cytoplasm] + pmet_r_1519_REV [extracellular] => (S)-malate [cytoplasm] | several | - | SSA2 [KLMA_20459] | -
diffusion: (S)-malate [c]<=>[e] (reversible) (No4) | 0.00023148 prot_W0THY0 [cytoplasm] + pmet_r_1519_REV [extracellular] => (S)-malate [cytoplasm] | several | - | SSA3 [KLMA_80367] | -
diffusion: (S)-malate [c]<=>[e] (reversible) (No5) | 0.00023148 prot_W0TEK8 [cytoplasm] + pmet_r_1519_REV [extracellular] => (S)-malate [cytoplasm] | several | - | SSB [KLMA_50592] | -
diffusion: (S)-malate [c]<=>[e] (reversible) (No6) | 0.00023148 prot_W0T8D4 [cytoplasm] + pmet_r_1519_REV [extracellular] => (S)-malate [cytoplasm] | several | - | SSC1 [KLMA_10712] | -
diffusion: (S)-malate [c]<=>[e] (reversible) (No7) | 0.00023148 prot_W0TD19 [cytoplasm] + pmet_r_1519_REV [extracellular] => (S)-malate [cytoplasm] | several | - | SSQ1 [KLMA_50274] | -
diffusion: (S)-malate [c]<=>[e] (No2) | 0.00023148 prot_W0TEW4 [cytoplasm] + pmet_r_1519 [cytoplasm] => (S)-malate [extracellular] | several | - | KLMA_60040 | -
diffusion: (S)-malate [c]<=>[e] (No3) | 0.00023148 prot_W0T5M8 [cytoplasm] + pmet_r_1519 [cytoplasm] => (S)-malate [extracellular] | several | - | SSA2 [KLMA_20459] | -
diffusion: (S)-malate [c]<=>[e] (No4) | 0.00023148 prot_W0THY0 [cytoplasm] + pmet_r_1519 [cytoplasm] => (S)-malate [extracellular] | several | - | SSA3 [KLMA_80367] | -
diffusion: (S)-malate [c]<=>[e] (No5) | 0.00023148 prot_W0TEK8 [cytoplasm] + pmet_r_1519 [cytoplasm] => (S)-malate [extracellular] | several | - | SSB [KLMA_50592] | -
diffusion: (S)-malate [c]<=>[e] (No6) | 0.00023148 prot_W0T8D4 [cytoplasm] + pmet_r_1519 [cytoplasm] => (S)-malate [extracellular] | several | - | SSC1 [KLMA_10712] | -
diffusion: (S)-malate [c]<=>[e] (No7) | 0.00023148 prot_W0TD19 [cytoplasm] + pmet_r_1519 [cytoplasm] => (S)-malate [extracellular] | several | - | SSQ1 [KLMA_50274] | -
diffusion: 2-oxoglutarate [e]<=>[c] (arm) | 2-oxoglutarate => pmet_r_1528 | cytoplasm | - | GRP78 [KLMA_20691] or KLMA_60040 or SSA2 [KLMA_20459] or SSA3 [KLMA_80367] or SSB [KLMA_50592] or SSC1 [KLMA_10712] or SSQ1 [KLMA_50274] | -
diffusion: 2-oxoglutarate [e]<=>[c] (No1) | 0.00023148 prot_W0TAL8 [cytoplasm] + pmet_r_1528 [cytoplasm] => 2-oxoglutarate [extracellular] | several | - | GRP78 [KLMA_20691] | -
diffusion: 2-oxoglutarate [e]<=>[c] (reversible) (arm) | 2-oxoglutarate => pmet_r_1528_REV | extracellular | - | GRP78 [KLMA_20691] or KLMA_60040 or SSA2 [KLMA_20459] or SSA3 [KLMA_80367] or SSB [KLMA_50592] or SSC1 [KLMA_10712] or SSQ1 [KLMA_50274] | -
diffusion: 2-oxoglutarate [e]<=>[c] (reversible) (No1) | 0.00023148 prot_W0TAL8 [cytoplasm] + pmet_r_1528_REV [extracellular] => 2-oxoglutarate [cytoplasm] | several | - | GRP78 [KLMA_20691] | -
diffusion: 2-oxoglutarate [e]<=>[c] (reversible) (No2) | 0.00023148 prot_W0TEW4 [cytoplasm] + pmet_r_1528_REV [extracellular] => 2-oxoglutarate [cytoplasm] | several | - | KLMA_60040 | -
diffusion: 2-oxoglutarate [e]<=>[c] (reversible) (No3) | 0.00023148 prot_W0T5M8 [cytoplasm] + pmet_r_1528_REV [extracellular] => 2-oxoglutarate [cytoplasm] | several | - | SSA2 [KLMA_20459] | -
diffusion: 2-oxoglutarate [e]<=>[c] (reversible) (No4) | 0.00023148 prot_W0THY0 [cytoplasm] + pmet_r_1528_REV [extracellular] => 2-oxoglutarate [cytoplasm] | several | - | SSA3 [KLMA_80367] | -
diffusion: 2-oxoglutarate [e]<=>[c] (reversible) (No5) | 0.00023148 prot_W0TEK8 [cytoplasm] + pmet_r_1528_REV [extracellular] => 2-oxoglutarate [cytoplasm] | several | - | SSB [KLMA_50592] | -
diffusion: 2-oxoglutarate [e]<=>[c] (reversible) (No6) | 0.00023148 prot_W0T8D4 [cytoplasm] + pmet_r_1528_REV [extracellular] => 2-oxoglutarate [cytoplasm] | several | - | SSC1 [KLMA_10712] | -
diffusion: 2-oxoglutarate [e]<=>[c] (reversible) (No7) | 0.00023148 prot_W0TD19 [cytoplasm] + pmet_r_1528_REV [extracellular] => 2-oxoglutarate [cytoplasm] | several | - | SSQ1 [KLMA_50274] | -
diffusion: 2-oxoglutarate [e]<=>[c] (No2) | 0.00023148 prot_W0TEW4 [cytoplasm] + pmet_r_1528 [cytoplasm] => 2-oxoglutarate [extracellular] | several | - | KLMA_60040 | -
diffusion: 2-oxoglutarate [e]<=>[c] (No3) | 0.00023148 prot_W0T5M8 [cytoplasm] + pmet_r_1528 [cytoplasm] => 2-oxoglutarate [extracellular] | several | - | SSA2 [KLMA_20459] | -
diffusion: 2-oxoglutarate [e]<=>[c] (No4) | 0.00023148 prot_W0THY0 [cytoplasm] + pmet_r_1528 [cytoplasm] => 2-oxoglutarate [extracellular] | several | - | SSA3 [KLMA_80367] | -
diffusion: 2-oxoglutarate [e]<=>[c] (No5) | 0.00023148 prot_W0TEK8 [cytoplasm] + pmet_r_1528 [cytoplasm] => 2-oxoglutarate [extracellular] | several | - | SSB [KLMA_50592] | -
diffusion: 2-oxoglutarate [e]<=>[c] (No6) | 0.00023148 prot_W0T8D4 [cytoplasm] + pmet_r_1528 [cytoplasm] => 2-oxoglutarate [extracellular] | several | - | SSC1 [KLMA_10712] | -
diffusion: 2-oxoglutarate [e]<=>[c] (No7) | 0.00023148 prot_W0TD19 [cytoplasm] + pmet_r_1528 [cytoplasm] => 2-oxoglutarate [extracellular] | several | - | SSQ1 [KLMA_50274] | -
diffusion: 4-aminobenzoate [e]<=>[c] (arm) | 4-aminobenzoate => pmet_r_1544 | cytoplasm | - | GRP78 [KLMA_20691] or KLMA_60040 or SSA2 [KLMA_20459] or SSA3 [KLMA_80367] or SSB [KLMA_50592] or SSC1 [KLMA_10712] or SSQ1 [KLMA_50274] | -
diffusion: 4-aminobenzoate [e]<=>[c] (No1) | 0.00023148 prot_W0TAL8 [cytoplasm] + pmet_r_1544 [cytoplasm] => 4-aminobenzoate [extracellular] | several | - | GRP78 [KLMA_20691] | -
diffusion: 4-aminobenzoate [e]<=>[c] (reversible) (arm) | 4-aminobenzoate => pmet_r_1544_REV | extracellular | - | GRP78 [KLMA_20691] or KLMA_60040 or SSA2 [KLMA_20459] or SSA3 [KLMA_80367] or SSB [KLMA_50592] or SSC1 [KLMA_10712] or SSQ1 [KLMA_50274] | -
diffusion: 4-aminobenzoate [e]<=>[c] (reversible) (No1) | 0.00023148 prot_W0TAL8 [cytoplasm] + pmet_r_1544_REV [extracellular] => 4-aminobenzoate [cytoplasm] | several | - | GRP78 [KLMA_20691] | -
diffusion: 4-aminobenzoate [e]<=>[c] (reversible) (No2) | 0.00023148 prot_W0TEW4 [cytoplasm] + pmet_r_1544_REV [extracellular] => 4-aminobenzoate [cytoplasm] | several | - | KLMA_60040 | -
diffusion: 4-aminobenzoate [e]<=>[c] (reversible) (No3) | 0.00023148 prot_W0T5M8 [cytoplasm] + pmet_r_1544_REV [extracellular] => 4-aminobenzoate [cytoplasm] | several | - | SSA2 [KLMA_20459] | -